Pathway: Biosynthesis of secondary metabolites - Vibrio sp. EJY3 (part 3 of 3)
KEGG pathway vej01110
Organism: Vibrio sp. EJY3 (Prokaryotes > Bacteria > other Gammaproteobacteria > Vibrio)
Projected from a reference pathway through KEGG orthologs, so not all of it need apply to this organism.

## Further reactions
- 1,2-Diacyl-sn-glycerol <=> Phosphatidate. ATP + 1,2-Diacyl-sn-glycerol <=> ADP + Phosphatidate (R02240, EC 2.7.1.107). Catalysed by diacylglycerol kinase (ATP): VEJY3_00915, VEJY3_17396.
- ADP <=> ATP. ATP + NDP <=> ADP + Nucleoside triphosphate (R00331, EC 2.7.4.6). Catalysed by nucleoside-diphosphate kinase: ndk (VEJY3_02765).
- L-Glutamate 5-semialdehyde <=> L-Glutamyl 5-phosphate. L-Glutamate 5-semialdehyde + Orthophosphate + NADP+ <=> L-Glutamyl 5-phosphate + NADPH + H+ (R03313, EC 1.2.1.41). Catalysed by glutamate-5-semialdehyde dehydrogenase: proA (VEJY3_03115).
- N-Acetyl-L-glutamate 5-semialdehyde <=> N-Acetyl-L-glutamate 5-phosphate. N-Acetyl-L-glutamate 5-semialdehyde + Orthophosphate + NADP+ <=> N-Acetyl-L-glutamate 5-phosphate + NADPH + H+ (R03443, EC 1.2.1.38). Catalysed by N-acetyl-gamma-glutamyl-phosphate reductase: argC (VEJY3_14105).
- L-Ornithine <=> Putrescine. L-Ornithine <=> Putrescine + CO2 (R00670, EC 4.1.1.17). Catalysed by ornithine decarboxylase: VEJY3_23921.
- L-Ornithine <=> L-Proline. L-Ornithine <=> L-Proline + Ammonia (R00671, EC 4.3.1.12). Catalysed by ornithine cyclodeaminase: VEJY3_17956.
- sn-Glycerol 3-phosphate <=> Glycerone phosphate. sn-Glycerol 3-phosphate + NAD+ <=> Glycerone phosphate + NADH + H+ (R00842, EC 1.1.1.94). Catalysed by glycerol-3-phosphate dehydrogenase (NAD(P)+): gpsA (VEJY3_14425).
- sn-Glycerol 3-phosphate <=> Glycerone phosphate. sn-Glycerol 3-phosphate + NADP+ <=> Glycerone phosphate + NADPH + H+ (R00844, EC 1.1.1.94). Catalysed by glycerol-3-phosphate dehydrogenase (NAD(P)+): gpsA.
- sn-Glycerol 3-phosphate <=> Glycerone phosphate. sn-Glycerol 3-phosphate + FAD <=> Glycerone phosphate + FADH2 (R00848, EC 1.1.5.3). Catalysed by glycerol-3-phosphate dehydrogenase: glpD (VEJY3_12405).
- sn-Glycerol 3-phosphate <=> 1-Acyl-sn-glycerol 3-phosphate. sn-Glycerol 3-phosphate + Acyl-CoA <=> 1-Acyl-sn-glycerol 3-phosphate + CoA (R00851, EC 2.3.1.15). Catalysed by glycerol-3-phosphate O-acyltransferase: VEJY3_14890.
- sn-Glycerol 3-phosphate <=> 1-Acyl-sn-glycerol 3-phosphate. Acyl phosphate + sn-Glycerol 3-phosphate <=> 1-Acyl-sn-glycerol 3-phosphate + Orthophosphate (R12241, EC 2.3.1.275). Catalysed by acyl phosphate:glycerol-3-phosphate acyltransferase: VEJY3_01845.
- D-Ribulose 5-phosphate <=> D-Xylulose 5-phosphate (R01529, EC 5.1.3.1). Catalysed by ribulose-phosphate 3-epimerase: VEJY3_14025.
- 2-Polyprenyl-6-methoxyphenol <=> 2-Polyprenyl-6-methoxy-1,4-benzoquinone. 2-Polyprenyl-6-methoxyphenol + Oxygen <=> 2-Polyprenyl-6-methoxy-1,4-benzoquinone + H2O (R08773, EC 1.14.13.-). Catalysed by 2-octaprenyl-6-methoxyphenol hydroxylase: VEJY3_13330.
- 2-Polyprenyl-6-methoxy-1,4-benzoquinone <=> 2-Polyprenyl-3-methyl-6-methoxy-1,4-benzoquinone. 2-Polyprenyl-6-methoxy-1,4-benzoquinone + S-Adenosyl-L-methionine <=> 2-Polyprenyl-3-methyl-6-methoxy-1,4-benzoquinone + S-Adenosyl-L-homocysteine (R08774). Catalysed by demethylmenaquinone methyltransferase / 2-methoxy-6-polyprenyl-1,4-benzoquinol methylase: ubiE.
- 2-Polyprenyl-3-methyl-6-methoxy-1,4-benzoquinone <=> 2-Polyprenyl-3-methyl-5-hydroxy-6-methoxy-1,4-benzoquinone. 2-Polyprenyl-3-methyl-6-methoxy-1,4-benzoquinone + Reduced acceptor + Oxygen <=> 2-Polyprenyl-3-methyl-5-hydroxy-6-methoxy-1,4-benzoquinone + Acceptor + H2O (R08775, EC 1.14.13.-). Catalysed by 3-demethoxyubiquinol 3-hydroxylase: VEJY3_03380.
- D-Fructose 6-phosphate <=> D-Fructose 1,6-bisphosphate. ATP + D-Fructose 6-phosphate <=> ADP + D-Fructose 1,6-bisphosphate (R00756, EC 2.7.1.11). Catalysed by 6-phosphofructokinase 1: VEJY3_14520.
- D-Fructose 1,6-bisphosphate <=> Glycerone phosphate + D-Glyceraldehyde 3-phosphate (R01068, EC 4.1.2.13). Catalysed by fructose-bisphosphate aldolase, class II: VEJY3_13380.
- D-Glyceraldehyde 3-phosphate <=> Glycerone phosphate (R01015, EC 5.3.1.1). Catalysed by triosephosphate isomerase (TIM): tpiA (VEJY3_01195).
- D-Glyceraldehyde 3-phosphate <=> 3-Phospho-D-glyceroyl phosphate. D-Glyceraldehyde 3-phosphate + Orthophosphate + NAD+ <=> 3-Phospho-D-glyceroyl phosphate + NADH + H+ (R01061, EC 1.2.1.12). Catalysed by glyceraldehyde 3-phosphate dehydrogenase (phosphorylating): VEJY3_11155, VEJY3_17496.
- D-Glyceraldehyde 3-phosphate + D-Fructose 6-phosphate <=> D-Erythrose 4-phosphate + D-Xylulose 5-phosphate. D-Fructose 6-phosphate + D-Glyceraldehyde 3-phosphate <=> D-Erythrose 4-phosphate + D-Xylulose 5-phosphate (R01067, EC 2.2.1.1). Catalysed by transketolase: VEJY3_13395, VEJY3_17721.
- D-Glyceraldehyde 3-phosphate + Sedoheptulose 7-phosphate <=> D-Xylulose 5-phosphate + D-Ribose 5-phosphate. Sedoheptulose 7-phosphate + D-Glyceraldehyde 3-phosphate <=> D-Ribose 5-phosphate + D-Xylulose 5-phosphate (R01641, EC 2.2.1.1). Catalysed by transketolase: VEJY3_13395, VEJY3_17721.
- D-Ribose 5-phosphate <=> 5-Phospho-alpha-D-ribose 1-diphosphate. ATP + D-Ribose 5-phosphate <=> AMP + 5-Phospho-alpha-D-ribose 1-diphosphate (R01049, EC 2.7.6.1). Catalysed by ribose-phosphate pyrophosphokinase: VEJY3_03395.
- D-Fructose 6-phosphate <=> D-Fructose 1,6-bisphosphate. D-Fructose 1,6-bisphosphate + H2O <=> D-Fructose 6-phosphate + Orthophosphate (R00762, EC 3.1.3.11). Catalysed by fructose-1,6-bisphosphatase II: glpX (VEJY3_01225); fructose-1,6-bisphosphatase I: VEJY3_01540.
- 2-Oxoadipate <=> Glutaryl-CoA. 2-Oxoadipate + CoA + NAD+ <=> Glutaryl-CoA + CO2 + NADH + H+ (R01933, EC 1.2.1.-). Catalysed by dihydrolipoyl dehydrogenase: VEJY3_12995; 2-oxoglutarate dehydrogenase E2 component (dihydrolipoamide succinyltransferase): VEJY3_03860.
- Indole <=> L-Tryptophan. L-Serine + Indole <=> L-Tryptophan + H2O (R00674, EC 4.2.1.20). Catalysed by tryptophan synthase alpha chain: trpA; tryptophan synthase beta chain: VEJY3_10275, VEJY3_21771.
- L-Arginine <=> L-Citrulline. L-Arginine + H2O <=> L-Citrulline + Ammonia (R00552, EC 3.5.3.6). Catalysed by arginine deiminase: VEJY3_13605.
- L-Arginine <=> Agmatine. L-Arginine <=> Agmatine + CO2 (R00566, EC 4.1.1.19). Catalysed by arginine decarboxylase: VEJY3_22706, VEJY3_22711; arginine decarboxylase: VEJY3_16336.
- Agmatine <=> Putrescine. Agmatine + H2O <=> Putrescine + Urea (R01157, EC 3.5.3.11). Catalysed by agmatinase: VEJY3_16331.
- Agmatine <=> N-Carbamoylputrescine. Agmatine + H2O <=> N-Carbamoylputrescine + Ammonia (R01416, EC 3.5.3.12). Catalysed by agmatine deiminase: VEJY3_08270.
- Prephenate <=> 3-(4-Hydroxyphenyl)pyruvate. Prephenate + NAD+ <=> 3-(4-Hydroxyphenyl)pyruvate + CO2 + NADH + H+ (R01728, EC 1.3.1.12). Catalysed by chorismate mutase / prephenate dehydrogenase: tyrA.
- Isocitrate <=> Oxalosuccinate. Isocitrate + NADP+ <=> Oxalosuccinate + NADPH + H+ (R01899, EC 1.1.1.42). Catalysed by isocitrate dehydrogenase: VEJY3_04700.
- Oxalosuccinate <=> 2-Oxoglutarate. Oxalosuccinate <=> 2-Oxoglutarate + CO2 (R00268, EC 1.1.1.42). Catalysed by isocitrate dehydrogenase: VEJY3_04700.
- (S)-Malate <=> Oxaloacetate. (S)-Malate + Quinone <=> Oxaloacetate + Hydroquinone (R00361, EC 1.1.5.4). Catalysed by malate dehydrogenase (quinone): VEJY3_06580.
- (S)-Malate <=> Fumarate. (S)-Malate <=> Fumarate + H2O (R01082, EC 4.2.1.2). Catalysed by fumarate hydratase, class I: VEJY3_09965; fumarate hydratase, class II: fumC (VEJY3_14595).
- D-Glucose 1-phosphate <=> alpha-D-Glucose 6-phosphate (R00959, EC 5.4.2.2). Catalysed by phosphoglucomutase: VEJY3_03815.
- alpha-D-Glucose 6-phosphate <=> beta-D-Glucose 6-phosphate (R02739, EC 5.1.3.15, 5.3.1.9). Catalysed by glucose-6-phosphate 1-epimerase: VEJY3_11160; glucose-6-phosphate isomerase: pgi (VEJY3_13980).
- beta-D-Glucose 6-phosphate <=> D-Glucono-1,5-lactone 6-phosphate. beta-D-Glucose 6-phosphate + NADP+ <=> D-Glucono-1,5-lactone 6-phosphate + NADPH + H+ (R02736, EC 1.1.1.363, 1.1.1.49). Catalysed by glucose-6-phosphate 1-dehydrogenase: VEJY3_07925.
- D-Glucono-1,5-lactone 6-phosphate <=> 6-Phospho-D-gluconate. D-Glucono-1,5-lactone 6-phosphate + H2O <=> 6-Phospho-D-gluconate (R02035, EC 3.1.1.31). Catalysed by 6-phosphogluconolactonase: VEJY3_07920.
- 6-Phospho-D-gluconate <=> D-Ribulose 5-phosphate. 6-Phospho-D-gluconate + NADP+ <=> D-Ribulose 5-phosphate + CO2 + NADPH + H+ (R01528, EC 1.1.1.44). Catalysed by 6-phosphogluconate dehydrogenase: VEJY3_07915.
- 6-Phospho-D-gluconate <=> D-Ribulose 5-phosphate. 6-Phospho-D-gluconate + NAD+ <=> D-Ribulose 5-phosphate + CO2 + NADH + H+ (R10221, EC 1.1.1.343). Catalysed by 6-phosphogluconate dehydrogenase: VEJY3_07915.
- beta-D-Glucose 6-phosphate <=> D-Glucono-1,5-lactone 6-phosphate. beta-D-Glucose 6-phosphate + NAD+ <=> D-Glucono-1,5-lactone 6-phosphate + NADH + H+ (R10907, EC 1.1.1.363). Catalysed by glucose-6-phosphate 1-dehydrogenase: VEJY3_07925.
- alpha-D-Glucose 6-phosphate <=> beta-D-Fructose 6-phosphate (R02740, EC 5.3.1.9). Catalysed by glucose-6-phosphate isomerase: pgi.
- alpha-D-Glucose 6-phosphate <=> D-Fructose 6-phosphate (R13199, EC 5.3.1.9). Catalysed by glucose-6-phosphate isomerase: pgi.
- D-Glucose 1-phosphate <=> D-Glucose 6-phosphate (R08639, EC 5.4.2.2). Catalysed by phosphoglucomutase: VEJY3_03815.
- D-Glucose 6-phosphate <=> D-Glucose. ATP + D-Glucose <=> ADP + D-Glucose 6-phosphate (R00299, EC 2.7.1.2). Catalysed by glucokinase: glk (VEJY3_21716).
- D-Gluconic acid <=> 6-Phospho-D-gluconate. ATP + D-Gluconic acid <=> ADP + 6-Phospho-D-gluconate (R01737, EC 2.7.1.12). Catalysed by gluconokinase: VEJY3_00245, VEJY3_18811.
- D-Glucose 6-phosphate <=> D-Fructose 6-phosphate (R00771, EC 5.3.1.9). Catalysed by glucose-6-phosphate isomerase: pgi.
- 1D-myo-Inositol 3-phosphate <=> myo-Inositol. 1D-myo-Inositol 3-phosphate + H2O <=> myo-Inositol + Orthophosphate (R01187, EC 3.1.3.25). Catalysed by myo-inositol-1(or 4)-monophosphatase: VEJY3_02710.
- myo-Inositol <=> 2,4,6/3,5-Pentahydroxycyclohexanone. myo-Inositol + NAD+ <=> 2,4,6/3,5-Pentahydroxycyclohexanone + NADH + H+ (R01183, EC 1.1.1.18). Catalysed by myo-inositol 2-dehydrogenase / D-chiro-inositol 1-dehydrogenase: VEJY3_08590, VEJY3_08675, VEJY3_21336.
- Starch <=> D-Glucose 1-phosphate. Starch + Orthophosphate <=> Amylose + D-Glucose 1-phosphate (R02111, EC 2.4.1.1). Catalysed by glycogen phosphorylase: VEJY3_23711; 4-alpha-glucanotransferase: malQ (VEJY3_23706); pullulanase: VEJY3_23761.
- Starch <=> Maltose + Dextrin. Starch <=> Dextrin + Maltose (R02112, EC 3.2.1.1). Catalysed by alpha-amylase: malS (VEJY3_00090), VEJY3_22261, malS (VEJY3_23691).
- Maltodextrin <=> Maltose. Maltodextrin + H2O <=> Maltose (R11262, EC 3.2.1.1). Catalysed by alpha-amylase: malS, VEJY3_22261.
- L-Homoserine <=> O-Succinyl-L-homoserine. Succinyl-CoA + L-Homoserine <=> CoA + O-Succinyl-L-homoserine (R01777, EC 2.3.1.46). Catalysed by homoserine O-succinyltransferase/O-acetyltransferase: VEJY3_08210.
- O-Succinyl-L-homoserine <=> Succinate + L-Cystathionine. O-Succinyl-L-homoserine + L-Cysteine <=> L-Cystathionine + Succinate (R03260, EC 2.5.1.48). Catalysed by cystathionine gamma-synthase: VEJY3_14135.
- Succinate <=> Succinyl-CoA. ATP + Succinate + CoA <=> ADP + Orthophosphate + Succinyl-CoA (R00405, EC 6.2.1.5). Catalysed by succinyl-CoA synthetase alpha subunit: VEJY3_03870; succinyl-CoA synthetase beta subunit: sucC (VEJY3_03865).
- Succinate <=> Fumarate. Quinone + Succinate <=> Hydroquinone + Fumarate (R02164, EC 1.3.5.1). Catalysed by succinate dehydrogenase flavoprotein subunit: sdhA (VEJY3_03845); succinate dehydrogenase iron-sulfur subunit: sdhB (VEJY3_03850); succinate dehydrogenase cytochrome b subunit: sdhC (VEJY3_03835); succinate dehydrogenase membrane anchor subunit: VEJY3_03840; succinate dehydrogenase flavoprotein subunit: VEJY3_14460; succinate dehydrogenase iron-sulfur subunit: VEJY3_14465.
- L-Threonine <=> Glycine. L-Threonine <=> Glycine + Acetaldehyde (R00751, EC 4.1.2.48). Catalysed by threonine aldolase: VEJY3_19471.
- L-Threonine <=> 2-Oxobutanoate. L-Threonine <=> 2-Oxobutanoate + Ammonia (R00996, EC 4.3.1.19). Catalysed by threonine dehydratase: VEJY3_15415.
- Fe-coproporphyrin III <=> Coproporphyrin III. Fe-coproporphyrin III + 2 H+ <=> Coproporphyrin III + Fe2+ (R11329, EC 4.99.1.9). Catalysed by protoporphyrin/coproporphyrin ferrochelatase: hemH.
- Aminofructose 6-phosphate <=> Iminoerythrose 4-phosphate. Aminofructose 6-phosphate + D-Ribose 5-phosphate <=> Iminoerythrose 4-phosphate + Sedoheptulose 7-phosphate (R06590, EC 2.2.1.1). Catalysed by transketolase: VEJY3_13395, VEJY3_17721.
- AMP <=> ADP. ATP + AMP <=> 2 ADP (R00127, EC 2.7.4.3). Catalysed by adenylate kinase: adk (VEJY3_03735).
- IMP <=> 1-(5'-Phosphoribosyl)-5-formamido-4-imidazolecarboxamide. IMP + H2O <=> 1-(5'-Phosphoribosyl)-5-formamido-4-imidazolecarboxamide (R01127, EC 3.5.4.10). Catalysed by phosphoribosylaminoimidazolecarboxamide formyltransferase / IMP cyclohydrolase: purH (VEJY3_14705).
- IMP <=> Xanthosine 5'-phosphate. IMP + NAD+ + H2O <=> Xanthosine 5'-phosphate + NADH + H+ (R01130, EC 1.1.1.205). Catalysed by IMP dehydrogenase: VEJY3_02820.
- Xanthosine 5'-phosphate <=> Xanthine. Xanthosine 5'-phosphate + Diphosphate <=> Xanthine + 5-Phospho-alpha-D-ribose 1-diphosphate (R02142, EC 2.4.2.22, 2.4.2.8). Catalysed by hypoxanthine phosphoribosyltransferase: VEJY3_12985; xanthine phosphoribosyltransferase: VEJY3_03095.
- Xanthosine 5'-phosphate <=> Xanthosine. Xanthosine 5'-phosphate + H2O <=> Xanthosine + Orthophosphate (R02719, EC 3.1.3.5). Catalysed by 5'-nucleotidase: VEJY3_20006; 5'/3'-nucleotidase: surE (VEJY3_13190), VEJY3_20526; 5'-nucleotidase / UDP-sugar diphosphatase: ushA (VEJY3_03440), VEJY3_05835.
- Xanthosine <=> Xanthine. Xanthosine + Orthophosphate <=> Xanthine + alpha-D-Ribose 1-phosphate (R02297, EC 2.4.2.1). Catalysed by purine-nucleoside phosphorylase: deoD (VEJY3_12585), VEJY3_23376; purine/pyrimidine-nucleoside phosphorylase: VEJY3_15961.
- L-Asparagine <=> L-Aspartate. L-Asparagine + H2O <=> L-Aspartate + Ammonia (R00485, EC 3.5.1.1). Catalysed by L-asparaginase: ansA (VEJY3_11135); L-asparaginase / beta-aspartyl-peptidase: VEJY3_14215.
- Sulfate <=> Adenylyl sulfate. ATP + Sulfate <=> Diphosphate + Adenylyl sulfate (R00529, EC 2.7.7.4). Catalysed by sulfate adenylyltransferase subunit 1: cysN (VEJY3_01460); sulfate adenylyltransferase subunit 2: VEJY3_01455.
- L-Asparagine <=> L-Aspartate. ATP + L-Aspartate + L-Glutamine + H2O <=> AMP + Diphosphate + L-Asparagine + L-Glutamate (R00578, EC 6.3.5.4). Catalysed by asparagine synthase (glutamine-hydrolysing): asnB (VEJY3_03755).
- N-Acetylornithine <=> L-Ornithine. N-Acetylornithine + H2O <=> Acetate + L-Ornithine (R00669, EC 3.5.1.16). Catalysed by acetylornithine deacetylase: VEJY3_14110.
- (S)-Lactate <=> Pyruvate. (S)-Lactate + NAD+ <=> Pyruvate + NADH + H+ (R00703, EC 1.1.1.27). Catalysed by L-lactate dehydrogenase: VEJY3_16266.
- Ethanol <=> Acetaldehyde. Ethanol + NADP+ <=> Acetaldehyde + NADPH + H+ (R00746, EC 1.1.1.2). Catalysed by alcohol dehydrogenase (NADP+): VEJY3_21496.
- Ethanol <=> Acetaldehyde. Ethanol + NAD+ <=> Acetaldehyde + NADH + H+ (R00754, EC 1.1.1.1). Catalysed by S-(hydroxymethyl)glutathione dehydrogenase / alcohol dehydrogenase: VEJY3_16016; acetaldehyde dehydrogenase / alcohol dehydrogenase: VEJY3_08620, VEJY3_11000; alcohol dehydrogenase: VEJY3_21141, VEJY3_21836.
- 5-Phosphoribosylamine <=> 5-Phospho-alpha-D-ribose 1-diphosphate. 5-Phosphoribosylamine + Diphosphate + L-Glutamate <=> L-Glutamine + 5-Phospho-alpha-D-ribose 1-diphosphate + H2O (R01072, EC 2.4.2.14). Catalysed by amidophosphoribosyltransferase: VEJY3_11255.
- L-Leucine <=> 4-Methyl-2-oxopentanoate. L-Leucine + 2-Oxoglutarate <=> 4-Methyl-2-oxopentanoate + L-Glutamate (R01090, EC 2.6.1.42). Catalysed by branched-chain amino acid aminotransferase: VEJY3_20266.
- Butanoyl-CoA <=> Crotonoyl-CoA. Butanoyl-CoA + NAD+ <=> Crotonoyl-CoA + NADH + H+ (R01171, EC 1.3.1.44). Catalysed by enoyl-[acyl-carrier protein] reductase / trans-2-enoyl-CoA reductase (NAD+): VEJY3_05950, VEJY3_19916.
- alpha-D-Glucose <=> beta-D-Glucose (R01602, EC 5.1.3.3). Catalysed by aldose 1-epimerase: VEJY3_09455, VEJY3_22611, galM (VEJY3_24156).
- beta-D-Glucose <=> beta-D-Glucose 6-phosphate. ATP + beta-D-Glucose <=> ADP + beta-D-Glucose 6-phosphate (R01600, EC 2.7.1.2). Catalysed by glucokinase: glk.
- Apo-[acyl-carrier protein] <=> Acyl-carrier protein. CoA + Apo-[acyl-carrier protein] <=> Adenosine 3',5'-bisphosphate + Acyl-carrier protein (R01625, EC 2.7.8.7). Catalysed by holo-[acyl-carrier protein] synthase: acpS (VEJY3_13245); enterobactin synthetase component D / holo-[acyl-carrier protein] synthase: VEJY3_04095.
- alpha-D-Glucose <=> alpha-D-Glucose 6-phosphate. ATP + alpha-D-Glucose <=> ADP + alpha-D-Glucose 6-phosphate (R01786, EC 2.7.1.2). Catalysed by glucokinase: glk.
- (S)-3-Hydroxybutanoyl-CoA <=> Acetoacetyl-CoA. (S)-3-Hydroxybutanoyl-CoA + NAD+ <=> Acetoacetyl-CoA + NADH + H+ (R01975, EC 1.1.1.35). Catalysed by 3-hydroxyacyl-CoA dehydrogenase / enoyl-CoA hydratase / 3-hydroxybutyryl-CoA epimerase: fadJ (VEJY3_11375); 3-hydroxyacyl-CoA dehydrogenase / enoyl-CoA hydratase / 3-hydroxybutyryl-CoA epimerase / enoyl-CoA isomerase: fadB (VEJY3_00140).
- N-Acetylornithine <=> N-Acetyl-L-glutamate 5-semialdehyde. N-Acetylornithine + 2-Oxoglutarate <=> N-Acetyl-L-glutamate 5-semialdehyde + L-Glutamate (R02283, EC 2.6.1.11). Catalysed by acetylornithine/N-succinyldiaminopimelate aminotransferase: argD (VEJY3_14285).
- Prunasin <=> Mandelonitrile. Prunasin + H2O <=> Mandelonitrile + D-Glucose (R02558, EC 3.2.1.21). Catalysed by beta-glucosidase: VEJY3_18651, VEJY3_22251.
- (R,R)-Butane-2,3-diol <=> (R)-Acetoin. (R,R)-Butane-2,3-diol + NAD+ <=> (R)-Acetoin + NADH + H+ (R02946, EC 1.1.1.4). Catalysed by (R,R)-butanediol dehydrogenase / meso-butanediol dehydrogenase / diacetyl reductase: VEJY3_17271; meso-butanediol dehydrogenase / (S,S)-butanediol dehydrogenase / diacetyl reductase: VEJY3_17261.
- Prunasin <=> Amygdalin. Prunasin + D-Glucose <=> Amygdalin + H2O (R02985, EC 3.2.1.21). Catalysed by beta-glucosidase: VEJY3_18651, VEJY3_22251.
- (S)-3-Hydroxybutanoyl-CoA <=> Crotonoyl-CoA. (S)-3-Hydroxybutanoyl-CoA <=> Crotonoyl-CoA + H2O (R03026, EC 4.2.1.17). Catalysed by 3-hydroxyacyl-CoA dehydrogenase / enoyl-CoA hydratase / 3-hydroxybutyryl-CoA epimerase: fadJ; 3-hydroxyacyl-CoA dehydrogenase / enoyl-CoA hydratase / 3-hydroxybutyryl-CoA epimerase / enoyl-CoA isomerase: fadB.
- Links (S)-2-Methylbutanoyl-CoA and CoA. (S)-2-Methylbutanoyl-CoA + Enzyme N6-(dihydrolipoyl)lysine <=> CoA + [Dihydrolipoyllysine-residue (2-methylpropanoyl)transferase] S-(2-methylbutanoyl)dihydrolipoyllysine (R03174, EC 2.3.1.168). Catalysed by 2-oxoisovalerate dehydrogenase E2 component (dihydrolipoyl transacylase): VEJY3_20336.
- (S,S)-Butane-2,3-diol <=> (S)-Acetoin. (S,S)-Butane-2,3-diol + NAD+ <=> (S)-Acetoin + NADH + H+ (R03707, EC 1.1.1.76). Catalysed by meso-butanediol dehydrogenase / (S,S)-butanediol dehydrogenase / diacetyl reductase: VEJY3_17261.
- 5-Phosphoribosylamine <=> 5'-Phosphoribosylglycinamide. ATP + 5-Phosphoribosylamine + Glycine <=> ADP + Orthophosphate + 5'-Phosphoribosylglycinamide (R04144, EC 6.3.4.13). Catalysed by phosphoribosylamine---glycine ligase: VEJY3_14710.
- 5'-Phosphoribosylglycinamide <=> 5'-Phosphoribosyl-N-formylglycinamide. 10-Formyltetrahydrofolate + 5'-Phosphoribosylglycinamide <=> Tetrahydrofolate + 5'-Phosphoribosyl-N-formylglycinamide (R04325, EC 2.1.2.2). Catalysed by phosphoribosylglycinamide formyltransferase 1: purN (VEJY3_11915).
- 5'-Phosphoribosyl-N-formylglycinamide <=> 2-(Formamido)-N1-(5'-phosphoribosyl)acetamidine. ATP + 5'-Phosphoribosyl-N-formylglycinamide + L-Glutamine + H2O <=> ADP + Orthophosphate + 2-(Formamido)-N1-(5'-phosphoribosyl)acetamidine + L-Glutamate (R04463, EC 6.3.5.3). Catalysed by phosphoribosylformylglycinamidine synthase: VEJY3_03050.
- 2-(Formamido)-N1-(5'-phosphoribosyl)acetamidine <=> Aminoimidazole ribotide. ATP + 2-(Formamido)-N1-(5'-phosphoribosyl)acetamidine <=> ADP + Orthophosphate + Aminoimidazole ribotide (R04208, EC 6.3.3.1). Catalysed by phosphoribosylformylglycinamidine cyclo-ligase: VEJY3_11910.
- Aminoimidazole ribotide <=> 5-Carboxyamino-1-(5-phospho-D-ribosyl)imidazole. ATP + Aminoimidazole ribotide + HCO3- <=> ADP + Orthophosphate + 5-Carboxyamino-1-(5-phospho-D-ribosyl)imidazole (R07404, EC 6.3.4.18). Catalysed by 5-(carboxyamino)imidazole ribonucleotide synthase: VEJY3_15295.
- 5-Carboxyamino-1-(5-phospho-D-ribosyl)imidazole <=> 1-(5-Phospho-D-ribosyl)-5-amino-4-imidazolecarboxylate (R07405, EC 5.4.99.18). Catalysed by 5-(carboxyamino)imidazole ribonucleotide mutase: VEJY3_15290.
- 1-(5-Phospho-D-ribosyl)-5-amino-4-imidazolecarboxylate <=> 1-(5'-Phosphoribosyl)-5-amino-4-(N-succinocarboxamide)-imidazole. ATP + 1-(5-Phospho-D-ribosyl)-5-amino-4-imidazolecarboxylate + L-Aspartate <=> ADP + Orthophosphate + 1-(5'-Phosphoribosyl)-5-amino-4-(N-succinocarboxamide)-imidazole (R04591, EC 6.3.2.6). Catalysed by phosphoribosylaminoimidazole-succinocarboxamide synthase: VEJY3_06090.
- 1-(5'-Phosphoribosyl)-5-amino-4-(N-succinocarboxamide)-imidazole <=> 1-(5'-Phosphoribosyl)-5-amino-4-imidazolecarboxamide. 1-(5'-Phosphoribosyl)-5-amino-4-(N-succinocarboxamide)-imidazole <=> Fumarate + 1-(5'-Phosphoribosyl)-5-amino-4-imidazolecarboxamide (R04559, EC 4.3.2.2). Catalysed by adenylosuccinate lyase: VEJY3_05510.
- 1-(5'-Phosphoribosyl)-5-amino-4-imidazolecarboxamide <=> 1-(5'-Phosphoribosyl)-5-formamido-4-imidazolecarboxamide. 10-Formyltetrahydrofolate + 1-(5'-Phosphoribosyl)-5-amino-4-imidazolecarboxamide <=> Tetrahydrofolate + 1-(5'-Phosphoribosyl)-5-formamido-4-imidazolecarboxamide (R04560, EC 2.1.2.3). Catalysed by phosphoribosylaminoimidazolecarboxamide formyltransferase / IMP cyclohydrolase: purH.
- 5'-Phosphoribosylglycinamide <=> 5'-Phosphoribosyl-N-formylglycinamide. Formate + ATP + 5'-Phosphoribosylglycinamide <=> ADP + Orthophosphate + 5'-Phosphoribosyl-N-formylglycinamide (R06974, EC 6.3.1.21). Catalysed by phosphoribosylglycinamide formyltransferase 2: purT (VEJY3_06255).
- (2S,3S)-3-Hydroxy-2-methylbutanoyl-CoA <=> 2-Methylacetoacetyl-CoA. (2S,3S)-3-Hydroxy-2-methylbutanoyl-CoA + NAD+ <=> 2-Methylacetoacetyl-CoA + NADH + H+ (R04203, EC 1.1.1.35). Catalysed by 3-hydroxyacyl-CoA dehydrogenase / enoyl-CoA hydratase / 3-hydroxybutyryl-CoA epimerase: fadJ; 3-hydroxyacyl-CoA dehydrogenase / enoyl-CoA hydratase / 3-hydroxybutyryl-CoA epimerase / enoyl-CoA isomerase: fadB.
- (2S,3S)-3-Hydroxy-2-methylbutanoyl-CoA <=> 2-Methylbut-2-enoyl-CoA. (2S,3S)-3-Hydroxy-2-methylbutanoyl-CoA <=> 2-Methylbut-2-enoyl-CoA + H2O (R04204, EC 4.2.1.17). Catalysed by 3-hydroxyacyl-CoA dehydrogenase / enoyl-CoA hydratase / 3-hydroxybutyryl-CoA epimerase: fadJ; 3-hydroxyacyl-CoA dehydrogenase / enoyl-CoA hydratase / 3-hydroxybutyryl-CoA epimerase / enoyl-CoA isomerase: fadB.
- 2-Octaprenyl-6-methoxy-1,4-benzoquinone <=> 2-Octaprenyl-3-methyl-6-methoxy-1,4-benzoquinone. 2-Octaprenyl-6-methoxy-1,4-benzoquinone + S-Adenosyl-L-methionine <=> 2-Octaprenyl-3-methyl-6-methoxy-1,4-benzoquinone + S-Adenosyl-L-homocysteine (R04990). Catalysed by demethylmenaquinone methyltransferase / 2-methoxy-6-polyprenyl-1,4-benzoquinol methylase: ubiE.
- 2-Octaprenyl-3-methyl-5-hydroxy-6-methoxy-1,4-benzoquinone <=> Ubiquinone-8. 2-Octaprenyl-3-methyl-5-hydroxy-6-methoxy-1,4-benzoquinone + S-Adenosyl-L-methionine <=> Ubiquinone-8 + S-Adenosyl-L-homocysteine (R05614, EC 2.1.1.64). Catalysed by 2-polyprenyl-6-hydroxyphenyl methylase / 3-demethylubiquinone-9 3-methyltransferase: VEJY3_10130.
- meso-2,3-Butanediol <=> (S)-Acetoin. meso-2,3-Butanediol + NAD+ <=> (S)-Acetoin + NADH + H+ (R10504, EC 1.1.1.-). Catalysed by (R,R)-butanediol dehydrogenase / meso-butanediol dehydrogenase / diacetyl reductase: VEJY3_17271.
- meso-2,3-Butanediol <=> (R)-Acetoin. meso-2,3-Butanediol + NAD+ <=> (R)-Acetoin + NADH + H+ (R10505, EC 1.1.1.-). Catalysed by meso-butanediol dehydrogenase / (S,S)-butanediol dehydrogenase / diacetyl reductase: VEJY3_17261.
- Links Sinigrin and Sinigrin-6-phosphate. Sinigrin + Protein N(pi)-phospho-L-histidine <=> Sinigrin-6-phosphate + Protein histidine (R13791, EC 2.7.1.-). Catalysed by beta-glucoside PTS system EIICBA component: VEJY3_17246.
- UDP-glucose <=> D-Glucose 1-phosphate. UTP + D-Glucose 1-phosphate <=> Diphosphate + UDP-glucose (R00289, EC 2.7.7.9). Catalysed by UTP--glucose-1-phosphate uridylyltransferase: VEJY3_01180, VEJY3_13895.
- UDP-glucose <=> Amylose. UDP-glucose + Amylose <=> UDP + Amylose (R00292, EC 2.4.1.11). Catalysed by glycogen synthase: VEJY3_01110.
- D-Fructose <=> D-Fructose 6-phosphate. ATP + D-Fructose <=> ADP + D-Fructose 6-phosphate (R00760, EC 2.7.1.4). Catalysed by fructokinase: VEJY3_06220.
- Sucrose <=> D-Fructose. Sucrose + H2O <=> D-Fructose + D-Glucose (R00801, EC 3.2.1.20, 3.2.1.26). Catalysed by alpha-glucosidase: VEJY3_10800; beta-fructofuranosidase: VEJY3_06215.
- (S)-3-Methyl-2-oxopentanoic acid + Enzyme N6-(lipoyl)lysine <=> [Dihydrolipoyllysine-residue (2-methylpropanoyl)transferase] S-(2-methylbutanoyl)dihydrolipoyllysine + CO2 (R04225, EC 1.2.4.4). Catalysed by 2-oxoisovalerate dehydrogenase E1 component subunit alpha: VEJY3_20326; 2-oxoisovalerate dehydrogenase E1 component subunit beta: VEJY3_20331; 2-oxoisovalerate dehydrogenase E1 component: VEJY3_20381.
- Enzyme N6-(dihydrolipoyl)lysine + NAD+ <=> Enzyme N6-(lipoyl)lysine + NADH + H+ (R07618, EC 1.8.1.4). Catalysed by dihydrolipoyl dehydrogenase: VEJY3_12995.
- Sinigrin-6-phosphate + H2O <=> Allyl isothiocyanate + Sulfate + D-Glucose 6-phosphate (R13792, EC 3.2.1.86). Catalysed by 6-phospho-beta-glucosidase: VEJY3_04365, VEJY3_17241, VEJY3_17251.

## Other genes on the map
- glpE (VEJY3_14915): thiosulfate sulfurtransferase [K02439; EC 2.8.1.1]
- VEJY3_10700: putative phosphate acyltransferase [K03621; EC 2.3.1.274]
- VEJY3_08275: carbon-nitrogen hydrolase [K12251; EC 3.5.1.53]
- VEJY3_12640: lipid carrier protein [K24843]

## Modules complete in this genome
- Valine/isoleucine biosynthesis, pyruvate => valine / 2-oxobutanoate => isoleucine (M00019)
- Cysteine biosynthesis, serine => cysteine (M00021)
- Shikimate pathway, phosphoenolpyruvate + erythrose-4P => chorismate (M00022)
- Tryptophan biosynthesis, chorismate => tryptophan (M00023)
- Phenylalanine biosynthesis, chorismate => phenylpyruvate => phenylalanine (M00024)
- Riboflavin biosynthesis, plants and bacteria, GTP => riboflavin/FMN/FAD (M00125)
- C10-C20 isoprenoid biosynthesis, bacteria (M00364)
- Histidine biosynthesis, PRPP => histidine (M00026)
- Glyoxylate cycle (M00012)
- Menaquinone biosynthesis, chorismate (+ polyprenyl-PP) => menaquinol (M00116)
- Ubiquinone biosynthesis, prokaryotes, chorismate (+ polyprenyl-PP) => ubiquinol (M00117)
- Threonine biosynthesis, aspartate => homoserine => threonine (M00018)
- Heme biosynthesis, plants and bacteria, glutamate => heme (M00121)
- C5 isoprenoid biosynthesis, non-mevalonate pathway (M00096)
- Leucine biosynthesis, 2-oxoisovalerate => 2-oxoisocaproate (M00432)
- dTDP-L-Rha biosynthesis, Glc-1P => dTDP-L-Rha (M00793)
- Ubiquinone biosynthesis, O2-independent, prokaryotes, chorismate (+ polyprenyl-PP) => ubiquinol (M00989)

## Related pathways
- Glycolysis / Gluconeogenesis; Citrate cycle (TCA cycle); Pentose phosphate pathway; Ascorbate and aldarate metabolism; Ubiquinone and other terpenoid-quinone biosynthesis; Arginine biosynthesis; Purine metabolism; Alanine, aspartate and glutamate metabolism; Glycine, serine and threonine metabolism; Monobactam biosynthesis; Cysteine and methionine metabolism; Valine, leucine and isoleucine degradation; Valine, leucine and isoleucine biosynthesis; Lysine biosynthesis; Carbapenem biosynthesis; Histidine metabolism; Tryptophan metabolism; Phenylalanine, tyrosine and tryptophan biosynthesis; Novobiocin biosynthesis; Phosphonate and phosphinate metabolism; Cyanoamino acid metabolism; Starch and sucrose metabolism; Streptomycin biosynthesis; Polyketide sugar unit biosynthesis; Acarbose and validamycin biosynthesis; Glycerophospholipid metabolism; alpha-Linolenic acid metabolism; Glyoxylate and dicarboxylate metabolism; Butanoate metabolism; Riboflavin metabolism; Pantothenate and CoA biosynthesis; Porphyrin metabolism; Terpenoid backbone biosynthesis; Biosynthesis of various plant secondary metabolites; Biosynthesis of siderophore group nonribosomal peptides
